Transport in Escherichia coli (genome 562.17358)
Subsystem of BiGGr 562_17358, a genome-scale metabolic model of Escherichia coli (genome 562.17358). It holds 132 reactions and 100 genes.
The model file names no subsystems; reactions are grouped by the subsystem or pathway that their identifiers have in BiGG, VMH, KEGG or MetaCyc, so a group may be only a fragment of its pathway.

- N-Acetylmuramate [extracellular space] => N-Acetylmuramate [periplasm]. N-acetylmuramate transport via diffusion (extracellular to periplasm), encoded by EEFDBINF_00303 or EEFDBINF_00990 or EEFDBINF_01689 or EEFDBINF_02697.
- N-Acetylmuramate [periplasm] + phosphonatoenolpyruvate [cytosol] => N-acetyl-beta-muramate 6-phosphate [cytosol] + pyruvate [cytosol]. N-acetylmuramate transport via PEP:Pyr PTS (periplasm), encoded by EEFDBINF_03013 and EEFDBINF_03012 and EEFDBINF_03011 and EEFDBINF_03024.
- nitrate [periplasm] + ubiquinol-8 [cytosol] => H2O [periplasm] + nitrite [periplasm] + ubiquinone-8 [cytosol]. Nitrate reductase (Ubiquinol-8), encoded by EEFDBINF_02686 and EEFDBINF_02683 and EEFDBINF_02685 and EEFDBINF_02687 and EEFDBINF_02684.
- 2 hydron [periplasm] + 3 menaquinol-8 [cytosol] + nitrite [periplasm] => 2 H2O [periplasm] + 3 menaquinone-8 [cytosol] + ammonium [periplasm]. Nitrite Reductase (Menaquinole-8, periplasm), encoded by EEFDBINF_04972 and EEFDBINF_04973 and EEFDBINF_04974 and EEFDBINF_04975.
- Periplasmic protein disulfide isomerase I (reduced) [periplasm] + menaquinone-8 [cytosol] => Periplasmic protein disulfide isomerase I (oxidized) [periplasm] + menaquinol-8 [cytosol]. DsbA protein reoxidation reaction (anaerobic), encoded by EEFDBINF_01406 and EEFDBINF_04622.
- 2 hydron [cytosol] + menaquinol-8 [cytosol] + nitrate [cytosol] => H2O [cytosol] + 2 hydron [periplasm] + menaquinone-8 [cytosol] + nitrite [cytosol]. Nitrate reductase (Menaquinol-8) (periplasm), encoded by (EEFDBINF_01598 and EEFDBINF_01597 and EEFDBINF_01599 and EEFDBINF_01600) or (EEFDBINF_01449 and EEFDBINF_01452 and EEFDBINF_01451 and EEFDBINF_01450).
- hydron [periplasm] + thymidine [periplasm] <=> hydron [cytosol] + thymidine [cytosol]. thymidine transport in via proton symport (periplasm), encoded by EEFDBINF_03001.
- adenosine [periplasm] + hydron [periplasm] <=> adenosine [cytosol] + hydron [cytosol]. adenosine transport in via proton symport (periplasm), encoded by EEFDBINF_03001.
- cytidine [periplasm] + hydron [periplasm] <=> cytidine [cytosol] + hydron [cytosol]. cytidine transport in via proton symport (periplasm), encoded by EEFDBINF_03001.
- 2 hydron [cytosol] + nitrate [cytosol] + ubiquinol-8 [cytosol] => H2O [cytosol] + 2 hydron [periplasm] + nitrite [cytosol] + ubiquinone-8 [cytosol]. Nitrate reductase (Ubiquinol-8) (periplasm), encoded by (EEFDBINF_01598 and EEFDBINF_01597 and EEFDBINF_01599 and EEFDBINF_01600) or (EEFDBINF_01449 and EEFDBINF_01452 and EEFDBINF_01451 and EEFDBINF_01450).
- Coprogen [extracellular space] + hydron [periplasm] => Coprogen [periplasm] + hydron [cytosol]. Coprogen transport via ton system (extracellular), encoded by EEFDBINF_01274 and EEFDBINF_01827 and EEFDBINF_03730 and EEFDBINF_03731.
- ATP(4-) [cytosol] + Coprogen [periplasm] + H2O [cytosol] => ADP(3-) [cytosol] + Coprogen [cytosol] + hydron [cytosol] + phosphate [cytosol]. Coprogen transport via ABC system (periplasm), encoded by EEFDBINF_00148 and EEFDBINF_00150 and EEFDBINF_00149.
- Fe-enterobactin [extracellular space] + hydron [periplasm] => Fe-enterobactin [periplasm] + hydron [cytosol]. Fe-enterobactin transport via ton system (extracellular), encoded by EEFDBINF_00610 and EEFDBINF_01827 and EEFDBINF_03730 and EEFDBINF_03731.
- ATP(4-) [cytosol] + Fe-enterobactin [periplasm] + H2O [cytosol] => ADP(3-) [cytosol] + Fe-enterobactin [cytosol] + hydron [cytosol] + phosphate [cytosol]. Fe-enterobactin transport via ABC system (periplasm), encoded by EEFDBINF_00616 and EEFDBINF_00619 and EEFDBINF_00617 and EEFDBINF_00615.
- Ferroxamine minus Fe(3) [periplasm] + hydron [periplasm] => Ferroxamine minus Fe(3) [extracellular space] + hydron [cytosol]. Ferroxamine (minus Fe3) secretion (to extracellular), no gene assigned.
- Fe(III)hydoxamate, unloaded [periplasm] + hydron [periplasm] => Fe(III)hydoxamate, unloaded [extracellular space] + hydron [cytosol]. Fe(III)hydroxamate unloaded secretion (extracellular), no gene assigned.
- Ferroxamine minus Fe(3) [cytosol] + hydron [periplasm] => Ferroxamine minus Fe(3) [periplasm] + hydron [cytosol]. Ferroxamine (minus Fe3) secretion (to periplasm), no gene assigned.
- Ferrichrome minus Fe(III) [cytosol] + hydron [periplasm] => Ferrichrome minus Fe(III) [periplasm] + hydron [cytosol]. Ferrichrome (minus Fe) secretion (to periplasm), no gene assigned.
- Ferrichrome minus Fe(III) [periplasm] + hydron [periplasm] => Ferrichrome minus Fe(III) [extracellular space] + hydron [cytosol]. Ferrichrome (minus Fe) secretion (to extracellular), no gene assigned.
- 2 hydron [periplasm] + nitrite [periplasm] + 3 ubiquinol-8 [cytosol] => 2 H2O [periplasm] + ammonium [periplasm] + 3 ubiquinone-8 [cytosol]. Nitrite Reductase (Ubiquinole-8, periplasm), encoded by EEFDBINF_04972 and EEFDBINF_04973 and EEFDBINF_04974 and EEFDBINF_04975.
- N-Acetyl-D-glucosamine(anhydrous)N-Acetylmuramyl-tripeptide [periplasm] + hydron [periplasm] => N-Acetyl-D-glucosamine(anhydrous)N-Acetylmuramyl-tripeptide [cytosol] + hydron [cytosol]. GlcNAc-anhMurNAc tripeptide transport in via proton symport (periplasm), encoded by EEFDBINF_00462.
- N-Acetyl-D-glucosamine(anhydrous)N-Acetylmuramyl-tetrapeptide [periplasm] + hydron [periplasm] => N-Acetyl-D-glucosamine(anhydrous)N-Acetylmuramyl-tetrapeptide [cytosol] + hydron [cytosol]. GlcNAc-anhMurNAc tetrapeptide transport in via proton symport (periplasm), encoded by EEFDBINF_00462.
- N-Acetyl-D-glucosamine(anhydrous)N-Acetylmuramic acid [periplasm] + hydron [periplasm] => N-Acetyl-D-glucosamine(anhydrous)N-Acetylmuramic acid [cytosol] + hydron [cytosol]. GlcNAc-anhMurNAc transport in via proton symport (periplasm), encoded by EEFDBINF_00462.
- Coprogen unloaded (no Fe(III)) [cytosol] + hydron [periplasm] => Coprogen unloaded (no Fe(III)) [periplasm] + hydron [cytosol]. Coprogen unloaded secretion, no gene assigned.
- Coprogen unloaded (no Fe(III)) [periplasm] + hydron [periplasm] => Coprogen unloaded (no Fe(III)) [extracellular space] + hydron [cytosol]. Coprogen unloaded secretion (extracellular), no gene assigned.
- Ferrichrome [extracellular space] + hydron [periplasm] => Ferrichrome [periplasm] + hydron [cytosol]. Ferrichrome transport via ton system (extracellular), encoded by EEFDBINF_01827 and EEFDBINF_03730 and EEFDBINF_03731 and EEFDBINF_00147.
- ATP(4-) [cytosol] + Ferrichrome [periplasm] + H2O [cytosol] => ADP(3-) [cytosol] + Ferrichrome [cytosol] + hydron [cytosol] + phosphate [cytosol]. Ferrichrome transport via ABC system (periplasm), encoded by EEFDBINF_00150 and EEFDBINF_00149 and EEFDBINF_00148.
- Aerobactin [extracellular space] + hydron [periplasm] => Aerobactin [periplasm] + hydron [cytosol]. Aerobactin transport via ton system (extracellular), no gene assigned.
- Aerobactin [periplasm] + ATP(4-) [cytosol] + H2O [cytosol] => ADP(3-) [cytosol] + Aerobactin [cytosol] + hydron [cytosol] + phosphate [cytosol]. Aerobactin transport via ABC system (periplasm), encoded by EEFDBINF_00148 and EEFDBINF_00150 and EEFDBINF_00149.
- Fe(III)hydroxamate [extracellular space] + hydron [periplasm] => Fe(III)hydroxamate [periplasm] + hydron [cytosol]. Fe(III)hydroxamine transport via ton system (extracellular), encoded by EEFDBINF_01827 and EEFDBINF_03730 and EEFDBINF_03731 and EEFDBINF_00147.
- ATP(4-) [cytosol] + Fe(III)hydroxamate [periplasm] + H2O [cytosol] => ADP(3-) [cytosol] + Fe(III)hydroxamate [cytosol] + hydron [cytosol] + phosphate [cytosol]. Ferric-dicitrate transport via ABC system (periplasm), encoded by EEFDBINF_00148 and EEFDBINF_00149 and EEFDBINF_00150.
- Fe(III)hydoxamate, unloaded [cytosol] + hydron [periplasm] => Fe(III)hydoxamate, unloaded [periplasm] + hydron [cytosol]. Fe(III)hydroxamate unloaded secretion, no gene assigned.
- Ferric 2,3-dihydroxybenzoylserine [extracellular space] + hydron [periplasm] => Ferric 2,3-dihydroxybenzoylserine [periplasm] + hydron [cytosol]. Ferric 2,3-dihydroxybenzoylserine transport via ton system (extracellular), encoded by (EEFDBINF_01827 and EEFDBINF_03730 and EEFDBINF_03731 and EEFDBINF_00866) or (EEFDBINF_01827 and EEFDBINF_03730 and EEFDBINF_03731 and EEFDBINF_02635).
- Generic ferrioxamine-Fe-III [extracellular space] + hydron [periplasm] => Generic ferrioxamine-Fe-III [periplasm] + hydron [cytosol]. Ferroxamine transport via ton system (extracellular), encoded by EEFDBINF_00147 and EEFDBINF_01827 and EEFDBINF_03730 and EEFDBINF_03731.
- ATP(4-) [cytosol] + Generic ferrioxamine-Fe-III [periplasm] + H2O [cytosol] => ADP(3-) [cytosol] + Generic ferrioxamine-Fe-III [cytosol] + hydron [cytosol] + phosphate [cytosol]. Ferroxamine transport via ABC system (periplasm), encoded by EEFDBINF_00149 and EEFDBINF_00150 and EEFDBINF_00148.
- 2,3-diaminopropionate [periplasm] + hydron [periplasm] => 2,3-diaminopropionate [cytosol] + hydron [cytosol]. 2,3-diaminopropionate transport in via proton symport, no gene assigned.
- Fusidic acid [periplasm] + hydron [periplasm] => Fusidic acid [extracellular space] + hydron [cytosol]. Fusidic acid transport via TolC system, encoded by (EEFDBINF_00492 and EEFDBINF_03758 and EEFDBINF_00491) or (EEFDBINF_00492 and EEFDBINF_03758 and EEFDBINF_03056).
- Fusidic acid [extracellular space] <=> Fusidic acid [periplasm]. Fusidic acid transport via diffusion (extracellular to periplasm), encoded by EEFDBINF_02697 or EEFDBINF_00990 or EEFDBINF_01689 or EEFDBINF_00303.
- hydron [periplasm] + 3H-indole [periplasm] => hydron [cytosol] + 3H-indole [cytosol]. Indole transport via proton symport, irreversible (periplasm), encoded by EEFDBINF_03883.
- hydron [periplasm] + 1-O-methyl-Beta-D-glucuronate [periplasm] => hydron [cytosol] + 1-O-methyl-Beta-D-glucuronate [cytosol]. 1-O-methyl-Beta-D-glucuronate transport via proton symport (periplasm), encoded by EEFDBINF_01906.
- Fe(III)dicitrate [extracellular space] + hydron [periplasm] => Fe(III)dicitrate [periplasm] + hydron [cytosol]. Ferric-dicitrate transport via ton system (extracellular), encoded by GAP.
- ATP(4-) [cytosol] + Fe(III)dicitrate [periplasm] + H2O [cytosol] => ADP(3-) [cytosol] + 2 citrate(3-) [cytosol] + iron(3+) [cytosol] + hydron [cytosol] + phosphate [cytosol]. Iron transport from ferric-dicitrate via ABC system (periplasm), encoded by GAP.
- menaquinol-8 [cytosol] + nitrate [periplasm] => H2O [periplasm] + menaquinone-8 [cytosol] + nitrite [periplasm]. Nitrate reductase (Menaquinol-8) (periplasm), encoded by EEFDBINF_02687 and EEFDBINF_02684 and EEFDBINF_02683.
- L-ascorbic acid [periplasm] + phosphonatoenolpyruvate [cytosol] => L-ascorbate-6-phosphate [cytosol] + pyruvate [cytosol]. L-ascorbate transport via PEP:Pyr PTS (periplasm), encoded by EEFDBINF_05108 and EEFDBINF_05106 and EEFDBINF_03011 and EEFDBINF_03012 and EEFDBINF_05107.
- Maltotriose [extracellular space] => Maltotriose [periplasm]. Maltotriose transport via diffusion (extracellular to periplasm) irreversible, encoded by EEFDBINF_04877.
- ATP(4-) [cytosol] + H2O [cytosol] + Maltotriose [periplasm] => ADP(3-) [cytosol] + hydron [cytosol] + Maltotriose [cytosol] + phosphate [cytosol]. Maltotriose transport via ABC system (periplasm), encoded by EEFDBINF_04874 and EEFDBINF_04876 and EEFDBINF_04873 and EEFDBINF_04872.
- Maltotetraose [extracellular space] => Maltotetraose [periplasm]. MaltotetraoseMaltotriose transport via diffusion (extracellular to periplasm) irreversible, encoded by EEFDBINF_04877.
- ATP(4-) [cytosol] + H2O [cytosol] + Maltotetraose [periplasm] => ADP(3-) [cytosol] + hydron [cytosol] + Maltotetraose [cytosol] + phosphate [cytosol]. Maltotetraose transport via ABC system (periplasm), encoded by EEFDBINF_04873 and EEFDBINF_04872 and EEFDBINF_04874 and EEFDBINF_04876.
- Maltopentaose [extracellular space] => Maltopentaose [periplasm]. MaltopentaoseMaltotriose transport via diffusion (extracellular to periplasm) irreversible, encoded by EEFDBINF_04877.
- ATP(4-) [cytosol] + H2O [cytosol] + Maltopentaose [periplasm] => ADP(3-) [cytosol] + hydron [cytosol] + Maltopentaose [cytosol] + phosphate [cytosol]. Maltopentaose transport via ABC system (periplasm), encoded by EEFDBINF_04876 and EEFDBINF_04872 and EEFDBINF_04873 and EEFDBINF_04874.
- Thiosulfate [extracellular space] <=> Thiosulfate [periplasm]. Thiosulfate transport via diffusion (extracellular to periplasm), encoded by EEFDBINF_00303 or EEFDBINF_00990 or EEFDBINF_01689 or EEFDBINF_02697.
- ATP(4-) [cytosol] + H2O [cytosol] + Thiosulfate [periplasm] => ADP(3-) [cytosol] + hydron [cytosol] + phosphate [cytosol] + Thiosulfate [cytosol]. Thiosulfate transport via ABC system (periplasm), encoded by (EEFDBINF_03018 and EEFDBINF_03017 and EEFDBINF_03019 and EEFDBINF_04687) or (EEFDBINF_03017 and EEFDBINF_03020 and EEFDBINF_03019 and EEFDBINF_03018).
- ATP(4-) [cytosol] + H2O [cytosol] + Cold adapted KDO(2)-lipid (A) [cytosol] => ADP(3-) [cytosol] + hydron [cytosol] + Cold adapted KDO(2)-lipid (A) [periplasm] + phosphate [cytosol]. Lipid (cold) A transport via ABC system (periplasm), encoded by EEFDBINF_00975.
- ATP(4-) [cytosol] + H2O [cytosol] + Cold adapted KDO(2)-lipid (A) [periplasm] => ADP(3-) [cytosol] + hydron [cytosol] + Cold adapted KDO(2)-lipid (A) [extracellular space] + phosphate [cytosol]. Cold lipid A transport via ABC system (periplasm to extracellular), encoded by EEFDBINF_05339 and EEFDBINF_05338 and EEFDBINF_03921 and EEFDBINF_03923 and EEFDBINF_03922 and EEFDBINF_00053 and EEFDBINF_00668.
- D-Methionine [extracellular space] <=> D-Methionine [periplasm]. D-methionine transport via diffusion (extracellular to periplasm), encoded by EEFDBINF_00303 or EEFDBINF_00990 or EEFDBINF_01689 or EEFDBINF_02697.
- ATP(4-) [cytosol] + H2O [cytosol] + D-Methionine [periplasm] => ADP(3-) [cytosol] + hydron [cytosol] + D-Methionine [cytosol] + phosphate [cytosol]. D-methionine transport via ABC system (periplasm), encoded by EEFDBINF_00196 and EEFDBINF_00197 and EEFDBINF_00195.
- 1,4-alpha-D-glucan [extracellular space] => 1,4-alpha-D-glucan [periplasm]. 1,4-alpha-D-glucan transport via diffusion (extracellular to periplasm) irreversible, encoded by EEFDBINF_04877.
- 1,4-alpha-D-glucan [periplasm] + ATP(4-) [cytosol] + H2O [cytosol] => 1,4-alpha-D-glucan [cytosol] + ADP(3-) [cytosol] + hydron [cytosol] + phosphate [cytosol]. 1,4-alpha-D-glucan transport via ABC system (periplasm), encoded by EEFDBINF_04872 and EEFDBINF_04874 and EEFDBINF_04876 and EEFDBINF_04873.
- L-alanine-D-glutamate-meso-2,6-diaminoheptanedioate-D-alanine [extracellular space] <=> L-alanine-D-glutamate-meso-2,6-diaminoheptanedioate-D-alanine [periplasm]. LalaDgluMdapDala (pentapeptide) transport via diffusion (extracellular to periplasm), encoded by EEFDBINF_00303 or EEFDBINF_00990 or EEFDBINF_01689 or EEFDBINF_02697.
- L-alanine-D-glutamate-meso-2,6-diaminoheptanedioate-D-alanine [periplasm] + ATP(4-) [cytosol] + H2O [cytosol] => L-alanine-D-glutamate-meso-2,6-diaminoheptanedioate-D-alanine [cytosol] + ADP(3-) [cytosol] + hydron [cytosol] + phosphate [cytosol]. Tetrapeptide (LalaDgluMdapDala) transport via ABC system (periplasm), encoded by (EEFDBINF_01469 and EEFDBINF_01473 and EEFDBINF_01470 and EEFDBINF_01471 and EEFDBINF_01472) or (EEFDBINF_02660 and EEFDBINF_02663 and EEFDBINF_02661 and EEFDBINF_02662).
- L-alanine-D-glutamate-meso-2,6-diaminoheptanedioate [extracellular space] <=> L-alanine-D-glutamate-meso-2,6-diaminoheptanedioate [periplasm]. LalaDgluMdap (tripeptide) transport via diffusion (extracellular to periplasm), encoded by EEFDBINF_00303 or EEFDBINF_00990 or EEFDBINF_01689 or EEFDBINF_02697.
- L-alanine-D-glutamate-meso-2,6-diaminoheptanedioate [periplasm] + ATP(4-) [cytosol] + H2O [cytosol] => L-alanine-D-glutamate-meso-2,6-diaminoheptanedioate [cytosol] + ADP(3-) [cytosol] + hydron [cytosol] + phosphate [cytosol]. Tripeptide (LalaDgluMdap) transport via ABC system (periplasm), encoded by (EEFDBINF_01471 and EEFDBINF_01473 and EEFDBINF_01470 and EEFDBINF_01706 and EEFDBINF_01472) or (EEFDBINF_02660 and EEFDBINF_02663 and EEFDBINF_02661 and EEFDBINF_02662) or (EEFDBINF_01471 and EEFDBINF_01473 and EEFDBINF_01472 and EEFDBINF_01470 and EEFDBINF_01469).
- N-Acetyl-D-glucosamine(anhydrous)N-Acetylmuramic acid [extracellular space] <=> N-Acetyl-D-glucosamine(anhydrous)N-Acetylmuramic acid [periplasm]. GlcNAc-anhMurNAc transport via diffusion (extracellular to periplasm), encoded by EEFDBINF_00303 or EEFDBINF_00990 or EEFDBINF_01689 or EEFDBINF_02697.
- Undecaprenyl phosphate-4-amino-4-deoxy-L-arabinose [cytosol] => Undecaprenyl phosphate-4-amino-4-deoxy-L-arabinose [periplasm]. Transport (cytoplasm to periplasm), encoded by EEFDBINF_02747 and EEFDBINF_02746.
- 2-Acyl-sn-glycero-3-phosphoethanolamine (n-C12:0) [periplasm] => 2-Acyl-sn-glycero-3-phosphoethanolamine (n-C12:0) [cytosol]. 2-Acyl-sn-glycero-3-phosphoethanolamine (n-C12:0) transporter via facilitated diffusion (periplasm), encoded by EEFDBINF_03443.
- 2-dodecanoyl-sn-glycerol 3-phosphate [periplasm] => 2-dodecanoyl-sn-glycerol 3-phosphate [cytosol]. 2-Acyl-sn-glycero-3-phosphatidate (n-C12:0) transporter via facilitated diffusion (periplasm), encoded by EEFDBINF_03443.
- 2-Acyl-sn-glycero-3-phosphoglycerol (n-C18:0) [periplasm] => 2-Acyl-sn-glycero-3-phosphoglycerol (n-C18:0) [cytosol]. 2-Acyl-sn-glycero-3-phosphoglycerol (n-C18:0) transporter via facilitated diffusion (periplasm), encoded by EEFDBINF_03443.
- 2-Acyl-sn-glycero-3-phosphoglycerol (n-C14:1) [periplasm] => 2-Acyl-sn-glycero-3-phosphoglycerol (n-C14:1) [cytosol]. 2-Acyl-sn-glycero-3-phosphoglycerol (n-C14:1) transporter via facilitated diffusion (periplasm), encoded by EEFDBINF_03443.
- 2-Acyl-sn-glycero-3-phosphoglycerol (n-C16:1) [periplasm] => 2-Acyl-sn-glycero-3-phosphoglycerol (n-C16:1) [cytosol]. 2-Acyl-sn-glycero-3-phosphoglycerol (n-C16:1) transporter via facilitated diffusion (periplasm), encoded by EEFDBINF_03443.
- 2-Acyl-sn-glycero-3-phosphoglycerol (n-C18:1) [periplasm] => 2-Acyl-sn-glycero-3-phosphoglycerol (n-C18:1) [cytosol]. 2-Acyl-sn-glycero-3-phosphoglycerol (n-C18:1) transporter via facilitated diffusion (periplasm), encoded by EEFDBINF_03443.
- ATP(4-) [cytosol] + H2O [cytosol] + Phosphatidylglycerol (dihexadec-9-enoyl, n-C16:1) [cytosol] => ADP(3-) [cytosol] + hydron [cytosol] + Phosphatidylglycerol (dihexadec-9-enoyl, n-C16:1) [periplasm] + phosphate [cytosol]. Phosphatidylglycerol transport via ABC system (n-C16:1, periplasm), encoded by EEFDBINF_00975.
- ATP(4-) [cytosol] + H2O [cytosol] + Phosphatidylglycerophosphate (didodecanoyl, n-C12:0) [cytosol] => ADP(3-) [cytosol] + hydron [cytosol] + Phosphatidylglycerophosphate (didodecanoyl, n-C12:0) [periplasm] + phosphate [cytosol]. Phosphatidylglycerophosphate transport via ABC system (n-C12:0, periplasm), encoded by EEFDBINF_00975.
- ATP(4-) [cytosol] + H2O [cytosol] + Phosphatidylglycerophosphate (dihexadec-9-enoyl, n-C16:1) [cytosol] => ADP(3-) [cytosol] + hydron [cytosol] + Phosphatidylglycerophosphate (dihexadec-9-enoyl, n-C16:1) [periplasm] + phosphate [cytosol]. Phosphatidylglycerophosphate transport via ABC system (n-C16:1, periplasm), encoded by EEFDBINF_00975.
- ATP(4-) [cytosol] + H2O [cytosol] + Phosphatidylglycerophosphate (dioctadec-11-enoyl, n-C18:1) [cytosol] => ADP(3-) [cytosol] + hydron [cytosol] + Phosphatidylglycerophosphate (dioctadec-11-enoyl, n-C18:1) [periplasm] + phosphate [cytosol]. Phosphatidylglycerophosphate transport via ABC system (n-C18:1, periplasm), encoded by EEFDBINF_00975.
- ATP(4-) [cytosol] + H2O [cytosol] + 1,2-didodecanoyl-sn-glycerol 3-phosphate [cytosol] => ADP(3-) [cytosol] + hydron [cytosol] + 1,2-didodecanoyl-sn-glycerol 3-phosphate [periplasm] + phosphate [cytosol]. Phosphatidate transport via ABC system (n-C12:0, periplasm), encoded by EEFDBINF_00975.
- ATP(4-) [cytosol] + H2O [cytosol] + 1,2-dioctadec-11-enoyl-sn-glycerol 3-phosphate [cytosol] => ADP(3-) [cytosol] + hydron [cytosol] + 1,2-dioctadec-11-enoyl-sn-glycerol 3-phosphate [periplasm] + phosphate [cytosol]. Phosphatidate transport via ABC system (n-C18:1, periplasm), encoded by EEFDBINF_00975.
- 2-Acyl-sn-glycero-3-phosphoglycerol (n-C14:0) [periplasm] => 2-Acyl-sn-glycero-3-phosphoglycerol (n-C14:0) [cytosol]. 2-Acyl-sn-glycero-3-phosphoglycerol (n-C14:0) transporter via facilitated diffusion (periplasm), encoded by EEFDBINF_03443.
- 2-Acyl-sn-glycero-3-phosphoglycerol (n-C16:0) [periplasm] => 2-Acyl-sn-glycero-3-phosphoglycerol (n-C16:0) [cytosol]. 2-Acyl-sn-glycero-3-phosphoglycerol (n-C16:0) transporter via facilitated diffusion (periplasm), encoded by EEFDBINF_03443.
- ATP(4-) [cytosol] + H2O [cytosol] + Phosphatidylglycerol (dihexadecanoyl, n-C16:0) [cytosol] => ADP(3-) [cytosol] + hydron [cytosol] + Phosphatidylglycerol (dihexadecanoyl, n-C16:0) [periplasm] + phosphate [cytosol]. Phosphatidylglycerol transport via ABC system (n-C16:0, periplasm), encoded by EEFDBINF_00975.
- ATP(4-) [cytosol] + H2O [cytosol] + Phosphatidylglycerophosphate (ditetradecanoyl, n-C14:0) [cytosol] => ADP(3-) [cytosol] + hydron [cytosol] + Phosphatidylglycerophosphate (ditetradecanoyl, n-C14:0) [periplasm] + phosphate [cytosol]. Phosphatidylglycerophosphate transport via ABC system (n-C14:0, periplasm), encoded by EEFDBINF_00975.
- Maltohexaose [extracellular space] => Maltohexaose [periplasm]. Maltohexaose transport via diffusion (extracellular to periplasm) irreversible, encoded by EEFDBINF_04877.
- ATP(4-) [cytosol] + H2O [cytosol] + Maltohexaose [periplasm] => ADP(3-) [cytosol] + hydron [cytosol] + Maltohexaose [cytosol] + phosphate [cytosol]. Maltohexaose transport via ABC system (periplasm), encoded by EEFDBINF_04874 and EEFDBINF_04872 and EEFDBINF_04873 and EEFDBINF_04876.
- 2,3-diaminopropionate [extracellular space] <=> 2,3-diaminopropionate [periplasm]. 2,3-diaminopropionate transport via diffusion, encoded by EEFDBINF_00303 or EEFDBINF_00990 or EEFDBINF_01689 or EEFDBINF_02697.
- 2 undecaprenyldiphospho-N-acetyl-(N-acetylglucosaminyl)muramoyl-L-alanyl-D-gamma-glutamyl-meso-2,6-diaminopimeloyl-D-alanyl-D-alanine(4-) [cytosol] => 2 hydron [cytosol] + Two linked disacharide pentapeptide murein units (uncrosslinked, middle of chain) [periplasm] + 2 ditrans,polycis-undecaprenyl diphosphate(3-) [cytosol]. Murein polymerizing transglycosylase, encoded by (EEFDBINF_01242 and EEFDBINF_00085 and EEFDBINF_03930) or (EEFDBINF_04109 and EEFDBINF_01242 and EEFDBINF_00085) or (EEFDBINF_03110 and EEFDBINF_01242 and EEFDBINF_00085) or (EEFDBINF_00146 and EEFDBINF_01242 and EEFDBINF_00085).
- Two linked disacharide pentapeptide murein units (uncrosslinked, middle of chain) [periplasm] + undecaprenyldiphospho-N-acetyl-(N-acetylglucosaminyl)muramoyl-L-alanyl-D-gamma-glutamyl-meso-2,6-diaminopimeloyl-D-alanyl-D-alanine(4-) [cytosol] => hydron [cytosol] + Three linked disacharide pentapeptide murein units (uncrosslinked, middle of chain) [periplasm] + ditrans,polycis-undecaprenyl diphosphate(3-) [cytosol]. Murein polymerizing transglycosylase 2 (three linked units), encoded by (EEFDBINF_00146 and EEFDBINF_01242 and EEFDBINF_00085) or (EEFDBINF_01242 and EEFDBINF_00085 and EEFDBINF_03930) or (EEFDBINF_04109 and EEFDBINF_01242 and EEFDBINF_00085) or (EEFDBINF_03110 and EEFDBINF_01242 and EEFDBINF_00085).
- D-glucopyranose [extracellular space] <=> D-glucopyranose [periplasm]. glucose transport via diffusion (extracellular to periplasm), encoded by EEFDBINF_00303 or EEFDBINF_00990 or EEFDBINF_01689 or EEFDBINF_02697.
- ATP(4-) [cytosol] + Core oligosaccharide lipid A [cytosol] + H2O [cytosol] => ADP(3-) [cytosol] + Core oligosaccharide lipid A [periplasm] + hydron [cytosol] + phosphate [cytosol]. Core oligosaccharide lipid A transport via ABC system (periplasm), encoded by EEFDBINF_00975.
- ATP(4-) [cytosol] + Core oligosaccharide lipid A [periplasm] + H2O [cytosol] => ADP(3-) [cytosol] + Core oligosaccharide lipid A [extracellular space] + hydron [cytosol] + phosphate [cytosol]. Core oligosaccharide lipid A transport via ABC system (periplasm to extracellular), encoded by EEFDBINF_00668 and EEFDBINF_03922 and EEFDBINF_05339 and EEFDBINF_03923 and EEFDBINF_03921 and EEFDBINF_00053 and EEFDBINF_05338.
- ATP(4-) [cytosol] + H2O [cytosol] + Phosphatidylethanolamine (ditetradec-7-enoyl, n-C14:1) [cytosol] => ADP(3-) [cytosol] + hydron [cytosol] + Phosphatidylethanolamine (ditetradec-7-enoyl, n-C14:1) [periplasm] + phosphate [cytosol]. Phosphatidylethanolamine transport via ABC system (n-C14:1, periplasm), encoded by EEFDBINF_00975.
- ATP(4-) [cytosol] + H2O [cytosol] + Phosphatidylethanolamine (dihexadec-9enoyl, n-C16:1) [cytosol] => ADP(3-) [cytosol] + hydron [cytosol] + Phosphatidylethanolamine (dihexadec-9enoyl, n-C16:1) [periplasm] + phosphate [cytosol]. Phosphatidylethanolamine transport via ABC system (n-C16:1, periplasm), encoded by EEFDBINF_00975.
- ATP(4-) [cytosol] + H2O [cytosol] + Phosphatidylglycerol (ditetradecanoyl, n-C14:0) [cytosol] => ADP(3-) [cytosol] + hydron [cytosol] + Phosphatidylglycerol (ditetradecanoyl, n-C14:0) [periplasm] + phosphate [cytosol]. Phosphatidylglycerol transport via ABC system (n-C14:0, periplasm), encoded by EEFDBINF_00975.
- ATP(4-) [cytosol] + H2O [cytosol] + Phosphatidylglycerol (ditetradec-7-enoyl, n-C14:1) [cytosol] => ADP(3-) [cytosol] + hydron [cytosol] + Phosphatidylglycerol (ditetradec-7-enoyl, n-C14:1) [periplasm] + phosphate [cytosol]. Phosphatidylglycerol transport via ABC system (n-C14:1, periplasm), encoded by EEFDBINF_00975.
- ATP(4-) [cytosol] + H2O [cytosol] + Phosphatidylglycerol (dioctadecanoyl, n-C18:0) [cytosol] => ADP(3-) [cytosol] + hydron [cytosol] + Phosphatidylglycerol (dioctadecanoyl, n-C18:0) [periplasm] + phosphate [cytosol]. Phosphatidylglycerol transport via ABC system (n-C18:0, periplasm), encoded by EEFDBINF_00975.
- ATP(4-) [cytosol] + H2O [cytosol] + Phosphatidylglycerol (dioctadec-11-enoyl, n-C18:1) [cytosol] => ADP(3-) [cytosol] + hydron [cytosol] + Phosphatidylglycerol (dioctadec-11-enoyl, n-C18:1) [periplasm] + phosphate [cytosol]. Phosphatidylglycerol transport via ABC system (n-C18:1, periplasm), encoded by EEFDBINF_00975.
- ATP(4-) [cytosol] + H2O [cytosol] + Phosphatidylglycerophosphate (ditetradec-7-enoyl, n-C14:1) [cytosol] => ADP(3-) [cytosol] + hydron [cytosol] + Phosphatidylglycerophosphate (ditetradec-7-enoyl, n-C14:1) [periplasm] + phosphate [cytosol]. Phosphatidylglycerophosphate transport via ABC system (n-C14:1, periplasm), encoded by EEFDBINF_00975.
- ATP(4-) [cytosol] + H2O [cytosol] + Phosphatidylglycerophosphate (dihexadecanoyl, n-C16:0) [cytosol] => ADP(3-) [cytosol] + hydron [cytosol] + Phosphatidylglycerophosphate (dihexadecanoyl, n-C16:0) [periplasm] + phosphate [cytosol]. Phosphatidylglycerophosphate transport via ABC system (n-C16:0, periplasm), encoded by EEFDBINF_00975.
- ATP(4-) [cytosol] + H2O [cytosol] + Phosphatidylglycerophosphate (dioctadecanoyl, n-C18:0) [cytosol] => ADP(3-) [cytosol] + hydron [cytosol] + Phosphatidylglycerophosphate (dioctadecanoyl, n-C18:0) [periplasm] + phosphate [cytosol]. Phosphatidylglycerophosphate transport via ABC system (n-C18:0, periplasm), encoded by EEFDBINF_00975.
- ATP(4-) [cytosol] + H2O [cytosol] + Phosphatidylglycerol (didodecanoyl, n-C12:0) [cytosol] => ADP(3-) [cytosol] + hydron [cytosol] + Phosphatidylglycerol (didodecanoyl, n-C12:0) [periplasm] + phosphate [cytosol]. Phosphatidylglycerol transport via ABC system (n-C12:0, periplasm), encoded by EEFDBINF_00975.
- ATP(4-) [cytosol] + H2O [cytosol] + Phosphatidylethanolamine (ditetradecanoyl, n-C14:0) [cytosol] => ADP(3-) [cytosol] + hydron [cytosol] + Phosphatidylethanolamine (ditetradecanoyl, n-C14:0) [periplasm] + phosphate [cytosol]. Phosphatidylethanolamine transport via ABC system (n-C14:0, periplasm), encoded by EEFDBINF_00975.
- 2-Acyl-sn-glycero-3-phosphoethanolamine (n-C14:1) [periplasm] => 2-Acyl-sn-glycero-3-phosphoethanolamine (n-C14:1) [cytosol]. 2-Acyl-sn-glycero-3-phosphoethanolamine (n-C14:1) transporter via facilitated diffusion (periplasm), encoded by EEFDBINF_03443.
- 2-Acyl-sn-glycero-3-phosphoethanolamine (n-C16:1) [periplasm] => 2-Acyl-sn-glycero-3-phosphoethanolamine (n-C16:1) [cytosol]. 2-Acyl-sn-glycero-3-phosphoethanolamine (n-C16:1) transporter via facilitated diffusion (periplasm), encoded by EEFDBINF_03443.
- 2-hexadec-9-enoyl-sn-glycerol 3-phosphate [periplasm] => 2-hexadec-9-enoyl-sn-glycerol 3-phosphate [cytosol]. 2-Acyl-sn-glycero-3-phosphatidate (n-C16:1) transporter via facilitated diffusion (periplasm), encoded by EEFDBINF_03443.
- 2-octadec-11-enoyl-sn-glycerol 3-phosphate [periplasm] => 2-octadec-11-enoyl-sn-glycerol 3-phosphate [cytosol]. 2-Acyl-sn-glycero-3-phosphatidate (n-C18:1) transporter via facilitated diffusion (periplasm), encoded by EEFDBINF_03443.
- 2-Acyl-sn-glycero-3-phosphoglycerol (n-C12:0) [periplasm] => 2-Acyl-sn-glycero-3-phosphoglycerol (n-C12:0) [cytosol]. 2-Acyl-sn-glycero-3-phosphoglycerol (n-C12:0) transporter via facilitated diffusion (periplasm), encoded by EEFDBINF_03443.
- ATP(4-) [cytosol] + H2O [cytosol] + 1,2-ditetradec-7-enoyl-sn-glycerol 3-phosphate [cytosol] => ADP(3-) [cytosol] + hydron [cytosol] + 1,2-ditetradec-7-enoyl-sn-glycerol 3-phosphate [periplasm] + phosphate [cytosol]. Phosphatidate transport via ABC system (n-C14:1, periplasm), encoded by EEFDBINF_00975.
- ATP(4-) [cytosol] + H2O [cytosol] + 1,2-dihexadec-9-enoyl-sn-glycerol 3-phosphate [cytosol] => ADP(3-) [cytosol] + hydron [cytosol] + 1,2-dihexadec-9-enoyl-sn-glycerol 3-phosphate [periplasm] + phosphate [cytosol]. Phosphatidate transport via ABC system (n-C16:1, periplasm), encoded by EEFDBINF_00975.
- ATP(4-) [cytosol] + H2O [cytosol] + 1,2-dioctadecanoyl-sn-glycerol 3-phosphate [cytosol] => ADP(3-) [cytosol] + hydron [cytosol] + 1,2-dioctadecanoyl-sn-glycerol 3-phosphate [periplasm] + phosphate [cytosol]. Phosphatidate transport via ABC system (n-C18:0, periplasm), encoded by EEFDBINF_00975.
- ATP(4-) [cytosol] + H2O [cytosol] + Phosphatidylethanolamine (didodecanoyl, n-C12:0) [cytosol] => ADP(3-) [cytosol] + hydron [cytosol] + Phosphatidylethanolamine (didodecanoyl, n-C12:0) [periplasm] + phosphate [cytosol]. Phosphatidylethanolamine transport via ABC system (n-C12:0, periplasm), encoded by EEFDBINF_00975.
- Periplasmic protein disulfide isomerase I (reduced) [periplasm] + ubiquinone-8 [cytosol] => Periplasmic protein disulfide isomerase I (oxidized) [periplasm] + ubiquinol-8 [cytosol]. DsbA protein reoxidation reaction (aerobic), encoded by EEFDBINF_01406 and EEFDBINF_04622.
- Protein disulfide isomerase II (oxidized) [periplasm] + Fused thiol:disulfide interchange protein (reduced) [cytosol] => Protein disulfide isomerase II (reduced) [periplasm] + Fused thiol:disulfide interchange protein (oxidized) [cytosol]. Thiol:disulfide reductase (DsbC), encoded by EEFDBINF_03533 and EEFDBINF_05047.
- 2-Acyl-sn-glycero-3-phosphoethanolamine (n-C18:1) [periplasm] => 2-Acyl-sn-glycero-3-phosphoethanolamine (n-C18:1) [cytosol]. 2-Acyl-sn-glycero-3-phosphoethanolamine (n-C18:1) transporter via facilitated diffusion (periplasm), encoded by EEFDBINF_03443.
- 2-tetradecanoyl-sn-glycerol 3-phosphate [periplasm] => 2-tetradecanoyl-sn-glycerol 3-phosphate [cytosol]. 2-Acyl-sn-glycero-3-phosphatidate (n-C14:0) transporter via facilitated diffusion (periplasm), encoded by EEFDBINF_03443.
- 2-hexadecanoyl-sn-glycerol 3-phosphate [periplasm] => 2-hexadecanoyl-sn-glycerol 3-phosphate [cytosol]. 2-Acyl-sn-glycero-3-phosphatidate (n-C16:0) transporter via facilitated diffusion (periplasm), encoded by EEFDBINF_03443.
- 2-octadecanoyl-sn-glycerol 3-phosphate [periplasm] => 2-octadecanoyl-sn-glycerol 3-phosphate [cytosol]. 2-Acyl-sn-glycero-3-phosphatidate (n-C18:0) transporter via facilitated diffusion (periplasm), encoded by EEFDBINF_03443.
- 2-tetradec-7-enoyl-sn-glycerol 3-phosphate [periplasm] => 2-tetradec-7-enoyl-sn-glycerol 3-phosphate [cytosol]. 2-Acyl-sn-glycero-3-phosphatidate (n-C14:1) transporter via facilitated diffusion (periplasm), encoded by EEFDBINF_03443.
- ATP(4-) [cytosol] + H2O [cytosol] + Phosphatidylethanolamine (dioctadec-11-enoyl, n-C18:1) [cytosol] => ADP(3-) [cytosol] + hydron [cytosol] + Phosphatidylethanolamine (dioctadec-11-enoyl, n-C18:1) [periplasm] + phosphate [cytosol]. Phosphatidylethanolamine transport via ABC system (n-C18:1, periplasm), encoded by EEFDBINF_00975.
- Fused thiol:disulfide interchange protein (reduced) [cytosol] + Periplasmic disulfide isomerase/thiol-disulphide oxidase (oxidized) [periplasm] => Fused thiol:disulfide interchange protein (oxidized) [cytosol] + Periplasmic disulfide isomerase/thiol-disulphide oxidase (reduced) [periplasm]. Thiol:disulfide reductase (DsbG), encoded by EEFDBINF_00632 and EEFDBINF_05047.
- 4-Amino-4-deoxy-L-arabinose modified core oligosaccharide lipid A [periplasm] + ATP(4-) [cytosol] + H2O [cytosol] => 4-Amino-4-deoxy-L-arabinose modified core oligosaccharide lipid A [extracellular space] + ADP(3-) [cytosol] + hydron [cytosol] + phosphate [cytosol]. Arabinose modified core oligosaccharide lipid A transport via ABC system (periplasm to extracellular), encoded by EEFDBINF_05339 and EEFDBINF_05338 and EEFDBINF_03921 and EEFDBINF_03923 and EEFDBINF_03922 and EEFDBINF_00053 and EEFDBINF_00668.
- ATP(4-) [cytosol] + (enterobacterial common antigen)x4 core oligosaccharide lipid A [periplasm] + H2O [cytosol] => ADP(3-) [cytosol] + (enterobacterial common antigen)x4 core oligosaccharide lipid A [extracellular space] + hydron [cytosol] + phosphate [cytosol]. Enterobacterial common antigen (x4) core oligosaccharide lipid A transport via ABC system (periplasm to extracellular), encoded by EEFDBINF_05339 and EEFDBINF_05338 and EEFDBINF_03921 and EEFDBINF_03923 and EEFDBINF_03922 and EEFDBINF_00053 and EEFDBINF_00668.
- ATP(4-) [cytosol] + Core oligosaccharide lipid A diphosphate [periplasm] + H2O [cytosol] => ADP(3-) [cytosol] + Core oligosaccharide lipid A diphosphate [extracellular space] + hydron [cytosol] + phosphate [cytosol]. Core oligosaccharide lipid A diphosphate transport via ABC system (periplasm to extracellular), encoded by EEFDBINF_05339 and EEFDBINF_05338 and EEFDBINF_03921 and EEFDBINF_03923 and EEFDBINF_03922 and EEFDBINF_00053 and EEFDBINF_00668.
- ATP(4-) [cytosol] + 2-3-dihydroxybenzoylserine trimer-Fe-III [periplasm] + H2O [cytosol] => ADP(3-) [cytosol] + 2-3-dihydroxybenzoylserine trimer-Fe-III [cytosol] + hydron [cytosol] + phosphate [cytosol]. 23dhbsz3 Fe III transport via ABC system periplasm, encoded by EEFDBINF_00615 and EEFDBINF_00616 and EEFDBINF_00617 and EEFDBINF_00619.
- FAD [cytosol] => FAD [periplasm]. FAD transporter, periplasm, encoded by EEFDBINF_02467.
- FAD [periplasm] <=> FAD [extracellular space]. FAD transport, outer membrane, encoded by EEFDBINF_00303 or EEFDBINF_02697 or EEFDBINF_01689 or EEFDBINF_00990.
- 1-O-methyl-Beta-D-glucuronate [extracellular space] <=> 1-O-methyl-Beta-D-glucuronate [periplasm]. 1-O-methyl-Beta-D-glucuronate via diffusion (extracellular), encoded by EEFDBINF_01689 or EEFDBINF_00303 or EEFDBINF_02697 or EEFDBINF_00990.
- FMN [cytosol] => FMN [periplasm]. FMN transporter, periplasm, encoded by EEFDBINF_02467.
- FMN [periplasm] <=> FMN [extracellular space]. FMN transport, outer membrane, encoded by EEFDBINF_00990 or EEFDBINF_00303 or EEFDBINF_02697 or EEFDBINF_01689.
- manganese(2+) [cytosol] => manganese(2+) [periplasm]. manganese transport in via permease (no H+), encoded by EEFDBINF_02143.
- ATP(4-) [cytosol] + H2O [cytosol] + (O16 antigen)x4 core oligosaccharide lipid A [periplasm] => ADP(3-) [cytosol] + hydron [cytosol] + (O16 antigen)x4 core oligosaccharide lipid A [extracellular space] + phosphate [cytosol]. O16 antigen (x4) core oligosaccharide lipid A transport via ABC system (periplasm to extracellular), encoded by EEFDBINF_05339 and EEFDBINF_05338 and EEFDBINF_03921 and EEFDBINF_03923 and EEFDBINF_03922 and EEFDBINF_00053 and EEFDBINF_00668.
- ATP(4-) [cytosol] + Phosphoethanolamine KDO(2)-lipid (A) [periplasm] + H2O [cytosol] => ADP(3-) [cytosol] + Phosphoethanolamine KDO(2)-lipid (A) [extracellular space] + hydron [cytosol] + phosphate [cytosol]. Phosphoethanolamine lipid A transport via ABC system (periplasm to extracellular), encoded by EEFDBINF_05339 and EEFDBINF_05338 and EEFDBINF_03921 and EEFDBINF_03923 and EEFDBINF_03922 and EEFDBINF_00053 and EEFDBINF_00668.
- O16 antigen undecaprenyl diphosphate [cytosol] => O16 antigen undecaprenyl diphosphate [periplasm]. O16 antigen (flippase, cytoplasm to periplasm), encoded by GAP.
- Poly-?-1,6-N-acetyl-D-glucosamine [cytosol] => Poly-?-1,6-N-acetyl-D-glucosamine [periplasm]. Transport of poly-?-1,6-N-acetyl-D-glucosamine (poly-?-1,6-N-acetyl-D-glucosamine synthase), encoded by GAP.
- 1' Phosphoethanolamin lipidIVa [periplasm] => Periplasmic lipid A binding protein [periplasm] + 1' Phosphoethanolamin lipidIVa [extracellular space]. Phosphoethanolamine lipid IVa transport via vector periplasm to extracellular, encoded by EEFDBINF_01658.